166488Maize_C4GEM_vs1.0 (rtsantos3/RiceMM): Methane metabolism
Organism: an organism or community that the file does not name
3 reactions.
The model file names no subsystems; reactions are grouped by the subsystem or pathway that their identifiers have in BiGG, VMH, KEGG or MetaCyc, so a group may be only a fragment of its pathway.

1. fructose-1,6-bisphosphatase, putative / D-fructose-1,6-bisphosphate 1-phosphohydrolase, putative / FBPase, putative
   D-Fructose 1,6-bisphosphate + H2O_c => D-Fructose 6-phosphate + Orthophosphate_c  (cytosol )

2. fructose-1,6-bisphosphatase, putative / D-fructose-1,6-bisphosphate 1-phosphohydrolase, putative / FBPase, putative
   D-Fructose 1,6-bisphosphate + H2O_p => D-Fructose 6-phosphate + Orthophosphate_p  (plastid )

3. alcohol dehydrogenase, putative
   S-(Hydroxymethyl)glutathione + NAD+ => S-Formylglutathione + NADH + H+_c  (cytosol )